Glutamate metabolism in Acinetobacter baumannii UMB003
Subsystem of AGORA2 Acinetobacter baumannii UMB003, a genome-scale metabolic model of Acinetobacter baumannii UMB003, version 2.01. It holds 10 reactions and 13 genes.

- D-Glutamate ⇌ L-glutamate in the cytosol. glutamate racemase (EC 5.1.1.3), encoded by 933265.3.3083.peg or 933265.3.686.peg.
- 2-Oxoglutarate + L-alanine ⇌ L-glutamate + Pyruvate in the cytosol. L-Alanine Transaminase (EC 2.6.1.2), encoded by 933265.3.1592.peg or 933265.3.2410.peg.
- ATP + L-glutamate + Ammonium → ADP + L-glutamine + H+ + phosphate in the cytosol. Glutamine Synthetase (EC 6.3.1.2), encoded by 933265.3.2850_18.peg.
- L-glutamine + H2O → L-glutamate + Ammonium in the cytosol. glutaminase (EC 1.4.1.13, 1.4.7.1, 3.5.1.2, 3.5.1.38, 4.3.3.6, 6.3.4.2, 6.3.5.2, 6.3.5.4, 6.3.5.5), encoded by 933265.3.770.peg.
- L-glutamate + H2O + NADP+ ⇌ 2-Oxoglutarate + H+ + NADPH + Ammonium in the cytosol. glutamate dehydrogenase (NADP) (EC 1.4.1.4), encoded by 933265.3.698_8.peg.
- 4-Aminobutanoate + 2-Oxoglutarate → L-glutamate + Succinic semialdehyde in the cytosol. 4-aminobutyrate transaminase (EC 2.6.1.19), encoded by Acinetobacter_baumannii_UMB003__.RAST.CDS.3533.
- 2 L-glutamate + NADP+ ⇌ 2-Oxoglutarate + L-glutamine + H+ + NADPH in the cytosol. L-Glutamate:NADP+ oxidoreductase (transaminating) (EC 1.4.1.13), encoded by Acinetobacter_baumannii_UMB003__.RAST.CDS.2184 and Acinetobacter_baumannii_UMB003__.RAST.CDS.2185.
- 2-Oxoglutarate + L-glutamine + H+ + NADH → 2 L-glutamate + NAD+ in the cytosol. glutamate synthase (NADH2) (EC 1.4.1.13), encoded by 933265.3.2014_2.peg or 933265.3.2015_1.peg.
- 1-Pyrroline-5-carboxylate + 2 H2O + NAD+ → L-glutamate + H+ + NADH in the cytosol. 1-pyrroline-5-carboxylate dehydrogenase (EC 1.5.1.12), encoded by Acinetobacter_baumannii_UMB003__.RAST.CDS.2581.
- L-Glutamate 5-semialdehyde + H2O + NAD+ → L-glutamate + 2 H+ + NADH in the cytosol. 1-pyrroline-5-carboxylate dehydrogenase (EC 1.5.1.12), encoded by Acinetobacter_baumannii_UMB003__.RAST.CDS.2581.

Genes: Acinetobacter_baumannii_UMB003__.RAST.CDS.3533, 933265.3.1592.peg, 933265.3.2410.peg, 933265.3.2850_18.peg, 933265.3.698_8.peg, 933265.3.770.peg, Acinetobacter_baumannii_UMB003__.RAST.CDS.2184, Acinetobacter_baumannii_UMB003__.RAST.CDS.2185, 933265.3.3083.peg, 933265.3.686.peg, 933265.3.2014_2.peg, 933265.3.2015_1.peg, Acinetobacter_baumannii_UMB003__.RAST.CDS.2581